Biotin metabolism in Arcobacter sp. L
Subsystem of Path2Models BMID000000140686, a genome-scale metabolic model of Arcobacter sp. L. It holds 16 reactions and 10 genes.
The model assigns no subsystems; reactions are grouped by the KEGG pathway of their KEGG reaction, so a group may be only a fragment of its pathway. Arrows are two-way because the pipeline did not curate directions.

reaction | equation | compartment | EC | gene rule | PMID
MNXR48741_i: Biotinyl-5'-AMP:apo-[carboxylase] ligase (AMP-forming) | H(+) + AMP + Holo-[carboxylase] <-> biotinyl-5'-AMP + Apo-[carboxylase] | intracellular | 6.3.4.10, 6.3.4.11, 6.3.4.15, 6.3.4.9 | ABLL_2080 | -
MNXR934_i: biotin:CoA ligase (AMP-forming) | H(+) + ATP + biotin <-> diphosphate(3-) + biotinyl-5'-AMP | intracellular | 6.2.1.11, 6.3.4.10, 6.3.4.11, 6.3.4.15, 6.3.4.9 | ABLL_2080 | -
MNXR1455_i: 7,8-Diaminononanoate:carbon-dioxide cyclo-ligase | 3 H(+) + dethiobiotin(1-) + ADP + phosphate <-> 7,8-diaminononanoate cation + CO(2) + ATP | intracellular | 6.3.3.3 | ABLL_2354 | -
MNXR733_i: 6-Carboxyhexanoyl-CoA:L-alanine C-carboxyhexanoyltransferase (decarboxylating) | H(+) + L-alanine zwitterion + pimeloyl-CoA(5-) <-> 8-amino-7-oxononanoic acid zwitterion + CoA + CO(2) | intracellular | 2.3.1.47 | ABLL_0388 | -
MNXR700_i: S-Adenosyl-L-methionine:8-amino-7-oxononanoate aminotransferase | 8-amino-7-oxononanoic acid zwitterion + S-adenosyl-L-methionine <-> 7,8-diaminononanoate cation + S-adenosyl-4-methylthio-2-oxobutanoate | intracellular | 2.6.1.62 | ABLL_2134 | -
MNXR61376_i: RXN-11484.c | 8-amino-7-oxononanoic acid zwitterion + CO(2) + holo-[acyl-carrier protein] <-> Pimelyl-[acyl-carrier protein] + L-alanine zwitterion | intracellular | 2.3.1.47 | ABLL_0388 | -
MNXR61371_i: glutaryl-[acp]-methyl-ester:malonyl-[acyl-carrier protein] C-acyltransferase (decarboxylating) | CO(2) + holo-[acyl-carrier protein] + 3-Ketopimeloyl-[acp] methyl ester <-> carboxyacetyl-[acyl-carrier protein] + Glutaryl-[acp] methyl ester | intracellular | 2.3.1.179, 2.3.1.41 | ABLL_2538 | -
MNXR61370_i: glutaryl-[acp]-methyl-ester:NADP+ oxidoreductase | H(+) + NADPH + Enoylglutaryl-[acp] methyl ester <-> NADP(+) + Glutaryl-[acp] methyl ester | intracellular | 1.3.1.10 | ABLL_2606 | -
MNXR61368_i: 3-hydroxyglutaryl-[acp]-methyl-ester:NADP+ oxidoreductase | H(+) + NADPH + 3-Ketoglutaryl-[acp] methyl ester <-> NADP(+) + 3-Hydroxyglutaryl-[acp] methyl ester | intracellular | 1.1.1.100 | ABLL_2536 | -
MNXR61369_i: 3-hydroxyglutaryl-[acp]-methyl-ester hydro-lyase | H2O + Enoylglutaryl-[acp] methyl ester <-> 3-Hydroxyglutaryl-[acp] methyl ester | intracellular | 4.2.1.59 | ABLL_2729 | -
MNXR61372_i: 3-hydroxypimeloyl-[acp]-methyl-ester:NADP+ oxidoreductase | H(+) + NADPH + 3-Ketopimeloyl-[acp] methyl ester <-> NADP(+) + 3-Hydroxypimeloyl-[acp] methyl ester | intracellular | 1.1.1.100 | ABLL_2536 | -
MNXR61373_i: 3-hydroxypimeloyl-[acp]-methyl-ester hydro-lyase | H2O + Enoylpimeloyl-[acp] methyl ester <-> 3-Hydroxypimeloyl-[acp] methyl ester | intracellular | 4.2.1.59 | ABLL_2729 | -
MNXR61374_i: pimelyl-[acyl-carrier protein]-methyl-ester:NADP+ oxidoreductase | H(+) + NADPH + Enoylpimeloyl-[acp] methyl ester <-> Pimelyl-[acyl-carrier protein] methyl ester + NADP(+) | intracellular | 1.3.1.10 | ABLL_2606 | -
MNXR61181_i: S-adenosyl-L-methionine:malonyl-CoA O-methyltransferase | H(+) + S-adenosyl-L-homocysteine + Malonyl-[acp] methyl ester <-> S-adenosyl-L-methionine + carboxyacetyl-[acyl-carrier protein] | intracellular | 2.1.1.197 | ABLL_2754 | -
MNXR59220_i: dethiobiotin:sulfur sulfurtransferase | 2 H(+) + dethiobiotin(1-) + 2 S-adenosyl-L-methionine + 2 e(-) + a sulfur acceptor <-> biotin + 2 5'-deoxyadenosine + 2 L-methionine zwitterion | intracellular | 2.8.1.6 | ABLL_2695 | -
MNXR61367_i: malonyl-[acyl-carrier protein]-methyl-ester:malonyl-[acyl-carrier protein] C-acyltransferase | CO(2) + holo-[acyl-carrier protein] + 3-Ketoglutaryl-[acp] methyl ester <-> carboxyacetyl-[acyl-carrier protein] + Malonyl-[acp] methyl ester | intracellular | 2.3.1.179, 2.3.1.41 | ABLL_2538 | -

Genes: ABLL_2080, ABLL_2695, ABLL_2354, ABLL_2134, ABLL_0388, ABLL_2754, ABLL_2536, ABLL_2729, ABLL_2606, ABLL_2538